Gut microbiome atlas model msp_1182: Inositol phosphate metabolism
Organism: Verrucomicrobia bacterium CIM:MAG 792 1 (metagenomic species pangenome msp_1182)
3 reactions.
The model file names no subsystems; reactions are grouped by the subsystem or pathway that their identifiers have in BiGG, VMH, KEGG or MetaCyc, so a group may be only a fragment of its pathway.

- H2O + Inositol 1-phosphate => Phosphate + H+ + L-Inositol in the cytosol. myo-Inositol 1-phosphate phosphahydrolase (EC 3.1.3.25), no gene assigned.
- H2O + Inositol 4-phosphate => Phosphate + H+ + L-Inositol in the cytosol. myo-Inositol 4-phosphate phosphahydrolase (EC 3.1.3.25), no gene assigned.
- 2-Inosose => H2O + DKDI in the cytosol. 2,4,6/3,5-Pentahydroxycyclohexanone hydro-lyase (EC 4.2.1.44), no gene assigned.